One subsystem of NP_bin_50_pep (JianfengLiu1/Biohydrogen_GEMs_iMeta), a genome-scale metabolic model of an organism or community that the file does not name: 10 reactions and 6 genes.
The model file names no subsystems; reactions are grouped by the subsystem or pathway that their identifiers have in BiGG, VMH, KEGG or MetaCyc, so a group may be only a fragment of its pathway.

1. Glucose 6-phosphate dehydrogenase, EC 1.1.1.363, 1.1.1.49
   D-Glucose 6-phosphate + NADP+ ⇌ 6-phospho-D-glucono-1,5-lactone + H+ + NADPH  (cytosol)
   Rhea 15841, 15842; KEGG R00835; MetaNetX MNXR99907

2. 6-phosphogluconolactonase, EC 3.1.1.31
   6-phospho-D-glucono-1,5-lactone + H2O → 6-Phospho-D-gluconate + H+  (cytosol)
   Genes: NP_bin_50_GM000013
   Rhea 12556, 12557; KEGG R02035; MetaNetX MNXR102539

3. Phosphogluconate dehydrogenase, EC 1.1.1.351, 1.1.1.44
   6-Phospho-D-gluconate + NADP+ → CO2 + NADPH + D-Ribulose 5-phosphate  (cytosol)
   Genes: NP_bin_50_GM000608
   Rhea 10116, 10117; KEGG R01528; MetaNetX MNXR100389

4. Ribulose 5-phosphate 3-epimerase, EC 5.1.3.1
   D-Ribulose 5-phosphate ⇌ D-Xylulose 5-phosphate  (cytosol)
   Genes: NP_bin_50_GM001113
   Rhea 13677, 13678; KEGG R01529; MetaNetX MNXR104083

5. Transketolase, EC 2.2.1.1
   Alpha-D-Ribose 5-phosphate + D-Xylulose 5-phosphate ⇌ Glyceraldehyde 3-phosphate + Sedoheptulose 7-phosphate  (cytosol)
   Genes: NP_bin_50_GM001144
   MetaNetX MNXR104868

6. Transketolase, EC 2.2.1.1
   D-Erythrose 4-phosphate + D-Xylulose 5-phosphate ⇌ D-Fructose 6-phosphate + Glyceraldehyde 3-phosphate  (cytosol)
   Genes: NP_bin_50_GM001144
   Rhea 27626, 27627; KEGG R01830; MetaNetX MNXR104869

7. Phosphofructokinase (s7p), EC 2.7.1.11
   ATP + Sedoheptulose 7-phosphate → ADP + H+ + Sedoheptulose 1,7-bisphosphate  (cytosol)
   Genes: NP_bin_50_GM001213
   Rhea 31443, 31444; KEGG R01843; MetaNetX MNXR102510

8. Sedoheptulose 1,7-bisphosphate D-glyceraldehyde-3-phosphate-lyase, EC 4.1.2.13
   Sedoheptulose 1,7-bisphosphate ⇌ Dihydroxyacetone phosphate + D-Erythrose 4-phosphate  (cytosol)
   Rhea 30167, 30168; KEGG R01829; MetaNetX MNXR99461

9. Sedoheptulose-bisphosphatase, EC 3.1.3.11, 3.1.3.37
   Sedoheptulose 1,7-bisphosphate + H2O → Phosphate + Sedoheptulose 7-phosphate  (cytosol)
   Rhea http://identifiers.org/rhea/17461,http://identifiers.org/rhea/17462,http://identifiers.org/rhea/17463,http://identifiers.org/rhea/17464

10. Ribose-5-phosphate isomerase, EC 5.3.1.6
   Alpha-D-Ribose 5-phosphate ⇌ D-Ribulose 5-phosphate  (cytosol)
   Genes: NP_bin_50_GM000155
   MetaNetX MNXR104084

Subsystem: Pentose phosphate pathway